AGORA2 Staphylococcus epidermidis NIHLM095: Bile acid metabolism
Organism: Staphylococcus epidermidis NIHLM095
3 reactions and 6 genes.

reaction | equation | compartment | EC | gene rule | PMID
Glycodeoxycholate hydrolysis by bile salt hydrolase (EC 3.5.1.24) | Glycodeoxycholic Acid + H2O -> deoxycholic acid + Glycine + H+ | extracellular space | - | WP_002493779.1 or HMPREF9995_RS04910 or aae [WP_001829380.1] | -
rxn03289 | 3alpha,7alpha,12alpha,24-Tetrahydroxy-5beta-cholestanoyl-CoA + NAD+ <-> 3alpha,7alpha,12alpha-trihydroxy-24-oxo-5beta-cholestan-26-oyl-CoA(4-) + H+ + NADH | cytosol | - | WP_002477110.1 or HMPREF9995_RS08580 or HMPREF9995_RS01100 | -
Taurodeoxycholate hydrolysis by bile salt hydrolase (EC 3.5.1.24) | H2O + Taurodeoxycholic acid -> deoxycholic acid + Taurine | extracellular space | - | WP_002493779.1 or aae [WP_001829380.1] or HMPREF9995_RS04910 | -